Sulfur cycle - Tachyglossus aculeatus (Australian echidna)
KEGG pathway tacu01320
Organism: Tachyglossus aculeatus (Australian echidna) (Eukaryotes > Animals > Mammals > Monotremata)
Derived from the reference map by orthology, which does not show that the pathway is active here.
Only part of this genome's gene assignments is listed here.
Class: Pathway map

Reactions
Sulfate => Adenylyl sulfate. ATP + Sulfate <=> Diphosphate + Adenylyl sulfate (R00529, EC 2.7.7.4). Catalysed by 3'-phosphoadenosine 5'-phosphosulfate synthase: PAPSS2 (119925706), PAPSS1 (119935714).
Adenylyl sulfate => 3'-Phosphoadenylyl sulfate. ATP + Adenylyl sulfate <=> ADP + 3'-Phosphoadenylyl sulfate (R00509, EC 2.7.1.25). Catalysed by 3'-phosphoadenosine 5'-phosphosulfate synthase: PAPSS2, PAPSS1.
